Histidine metabolism in Shewanella oneidensis MR-1
Subsystem of shewanella_lactate_anaerobic_pyruvate (Paras119/omics_integration), a genome-scale metabolic model of Shewanella oneidensis MR-1. It holds 5 reactions.
The model file names no subsystems; reactions are grouped by the subsystem or pathway that their identifiers have in BiGG, VMH, KEGG or MetaCyc, so a group may be only a fragment of its pathway.

reaction | equation | compartment | EC | gene rule | PMID
rxn00375_c0: N-Formyl-L-glutamate amidohydrolase | Formate + L-Glutamate → H2O + N-Formyl-L-glutamate | cytosol | 3.5.1.68 | - | -
rxn01640_c0: N-Formimino-L-glutamate iminohydrolase | N-Formyl-L-glutamate + NH3 → N-Formimino-L-glutamate + H2O | cytosol | 3.5.3.13 | - | -
rxn01642_c0: 4-imidazolone-5-propanoate amidohydrolase | N-Formimino-L-glutamate → H+ + 4-Imidazolone-5-propanoate + H2O | cytosol | 3.5.2.7 | - | -
rxn02085_c0: 4,5-Dihydro-4-oxo-5-imidazolepropanoate hydro-lyase | H+ + 4-Imidazolone-5-propanoate → Urocanate + H2O | cytosol | 4.2.1.49 | - | -
rxn00867_c0: L-histidine ammonia-lyase (urocanate-forming) | NH3 + Urocanate → L-Histidine | cytosol | 4.3.1.3 | - | -